Cardiolipin Biosynthesis CL(i-12:0/i-24:0/i-21:0/i-16:0) (SMP0054894, PW055802)

Organism: Homo sapiens
Category: Disease

Summary
Cardiolipin (CL) is an important component of the inner mitochondrial membrane where it constitutes about 20% of the total lipid composition. It is essential for the optimal function of numerous enzymes that are involved in mitochondrial energy metabolism. (Wikipedia) Cardiolipin biosynthesis occurs mainly in the mitochondria, but there also exists an alternative synthesis route for CDP-diacylglycerol that takes place in the endoplasmic reticulum. This second route may supplement this pathway. All membrane-localized enzymes are coloured dark green in the image. First, dihydroxyacetone phosphate (or glycerone phosphate) from glycolysis is used by the cytosolic enzyme glycerol-3-phosphate dehydrogenase [NAD(+)] to synthesize sn-glycerol 3-phosphate. Second, the mitochondrial outer membrane enzyme glycerol-3-phosphate acyltransferase esterifies an acyl-group to the sn-1 position of sn-glycerol 3-phosphate to form 1-acyl-sn-glycerol 3-phosphate (lysophosphatidic acid or LPA). Third, the enzyme 1-acyl-sn-glycerol-3-phosphate acyltransferase converts LPA into phosphatidic acid (PA or 1,2-diacyl-sn-glycerol 3-phosphate) by esterifying an acyl-group to the sn-2 position of the glycerol backbone. PA is then transferred to the inner mitochondrial membrane to continue cardiolipin synthesis. Fourth, magnesium-dependent phosphatidate cytidylyltransferase catalyzes the conversion of PA into CDP-diacylglycerol. Fifth, CDP-diacylglycerol--glycerol-3-phosphate 3-phosphatidyltransferase synthesizes phosphatidylglycerophosphate (PGP). Sixth, phosphatidylglycerophosphatase and protein-tyrosine phosphatase dephosphorylates PGP to form phosphatidylglycerol (PG). Last, cardiolipin synthase catalyzes the synthesis of cardiolipin by transferring a phosphatidyl group from a second CDP-diacylglycerol to PG. It requires a divalent metal cation cofactor. Newly synthesized cardiolipins undergo remodeling, a process carried out by the enzyme tafazzin. A mutated tafazzin gene disrupts this post-synthetic remodeling and causes Barth syndrome (BTHS), an X-linked human disease (PMID: 16973164). BTHS patients seem to lack acyl specificity and consequently, many potential cardiolipin species can exist (PMID: 16226238).

Proteins
Phosphatidate cytidylyltransferase 2 (CDS2, O95674); Cardiolipin synthase (CRLS1, Q9UJA2); CDP-diacylglycerol--glycerol-3-phosphate 3-phosphatidyltransferase, mitochondrial (PGS1, Q32NB8); Glycerol-3-phosphate acyltransferase 1, mitochondrial (GPAM, Q9HCL2); Glycerol-3-phosphate dehydrogenase [NAD(+)], cytoplasmic (GPD1, P21695); Phosphatidylglycerophosphatase and protein-tyrosine phosphatase 1 (PTPMT1, Q8WUK0); 1-acyl-sn-glycerol-3-phosphate acyltransferase epsilon (AGPAT5, Q9NUQ2)

Metabolites
CDP-DG(i-12:0/i-24:0); CDP-DG(i-21:0/i-16:0); CL(i-12:0/i-24:0/i-21:0/i-16:0); Coenzyme A; Cytidine monophosphate; Cytidine triphosphate; Dihydroxyacetone phosphate; Glycerol 3-phosphate; Hydrogen Ion; Isododecanoyl-CoA; Isotetracosanoyl-CoA; LPA(i-12:0/0:0); NAD; NADH; PA(i-12:0/i-24:0); PG(i-12:0/i-24:0); PGP(i-12:0/i-24:0); Phosphate; Pyrophosphate; Water

Steps
1. NADH + Dihydroxyacetone phosphate + Hydrogen Ion => NAD + Glycerol 3-phosphate; catalysed by Glycerol-3-phosphate dehydrogenase [NAD(+)], cytoplasmic (GPD1)
2. Isododecanoyl-CoA + Glycerol 3-phosphate => Coenzyme A + LPA(i-12:0/0:0); catalysed by Glycerol-3-phosphate acyltransferase 1, mitochondrial (GPAM)
3. LPA(i-12:0/0:0) + Isotetracosanoyl-CoA => Coenzyme A + PA(i-12:0/i-24:0); catalysed by 1-acyl-sn-glycerol-3-phosphate acyltransferase epsilon (AGPAT5)
4. PA(i-12:0/i-24:0) + Cytidine triphosphate => CDP-DG(i-12:0/i-24:0) + Pyrophosphate; catalysed by Phosphatidate cytidylyltransferase 2 (CDS2); EC 2.7.7.41
5. CDP-DG(i-12:0/i-24:0) + Glycerol 3-phosphate => Cytidine monophosphate + PGP(i-12:0/i-24:0); catalysed by CDP-diacylglycerol--glycerol-3-phosphate 3-phosphatidyltransferase, mitochondrial (PGS1); EC 2.7.8.5
6. Water + PGP(i-12:0/i-24:0) => PG(i-12:0/i-24:0) + Phosphate; catalysed by Phosphatidylglycerophosphatase and protein-tyrosine phosphatase 1 (PTPMT1)
7. PG(i-12:0/i-24:0) + CDP-DG(i-21:0/i-16:0) => Cytidine monophosphate + CL(i-12:0/i-24:0/i-21:0/i-16:0); catalysed by Cardiolipin synthase (CRLS1)

Linked pathways
Glycolysis via Dihydroxyacetone phosphate

References
PMID 16678169, PMID 21173190, PMID 22409430, PMID 18238778, PMID 16460752, PMID 24549054, PMID 7772607, PMID 14702039, PMID 17974005